Cardiolipin Biosynthesis CL(14:1(9Z)/18:3(9Z,12Z,15Z)/20:4(8Z,11Z,14Z,17Z)/20:4(8Z,11Z,14Z,17Z)) (SMP0097602, PW098625)

Organism: Drosophila melanogaster
Category: Metabolite Pathway / Metabolic

Description:
Cardiolipin (CL) is an important component of the inner mitochondrial membrane where it constitutes about 20% of the total lipid composition. It is essential for the optimal function of numerous enzymes that are involved in mitochondrial energy metabolism (Wikipedia). Cardiolipin biosynthesis occurs mainly in the mitochondria, but there also exists an alternative synthesis route for CDP-diacylglycerol that takes place in the endoplasmic reticulum. This second route may supplement this pathway. All membrane-localized enzymes are coloured dark green in the image. First, dihydroxyacetone phosphate (or glycerone phosphate) from glycolysis is used by the cytosolic enzyme glycerol-3-phosphate dehydrogenase [NAD(+)] to synthesize sn-glycerol 3-phosphate. Second, the mitochondrial outer membrane enzyme glycerol-3-phosphate acyltransferase esterifies an acyl-group to the sn-1 position of sn-glycerol 3-phosphate to form 1-acyl-sn-glycerol 3-phosphate (lysophosphatidic acid or LPA). Third, the enzyme 1-acyl-sn-glycerol-3-phosphate acyltransferase converts LPA into phosphatidic acid (PA or 1,2-diacyl-sn-glycerol 3-phosphate) by esterifying an acyl-group to the sn-2 position of the glycerol backbone. PA is then transferred to the inner mitochondrial membrane to continue cardiolipin synthesis. Fourth, magnesium-dependent phosphatidate cytidylyltransferase catalyzes the conversion of PA into CDP-diacylglycerol. Fifth, CDP-diacylglycerol--glycerol-3-phosphate 3-phosphatidyltransferase synthesizes phosphatidylglycerophosphate (PGP). Sixth, phosphatidylglycerophosphatase and protein-tyrosine phosphatase dephosphorylates PGP to form phosphatidylglycerol (PG). Last, cardiolipin synthase catalyzes the synthesis of cardiolipin by transferring a phosphatidyl group from a second CDP-diacylglycerol to PG. It requires a divalent metal cation cofactor.

Proteins:
Phosphatidate cytidylyltransferase (CdsA-RA, B6IDT4); BcDNA.GH07066 (mino, Q9Y137); 1-acyl-sn-glycerol-3-phosphate acyltransferase (Agpat1, Q9VYJ4); Glycerol-3-phosphate dehydrogenase [NAD(+)], cytoplasmic (Gpdh, Q9VML0); CDP-diacylglycerol--glycerol-3-phosphate 3-phosphatidyltransferase (PL D, Q9VE36); Phosphatidylglycerophosphatase and protein-tyrosine phosphatase 1 (PTPMT1, Q9VCI6); Probable cardiolipin synthase (CMP-forming) (CLS, Q9VBN4)

Metabolites:
CDP-DG(14:1(9Z)/18:3(9Z,12Z,15Z)); CDP-DG(20:4(8Z,11Z,14Z,17Z)/20:4(8Z,11Z,14Z,17Z)); CL(14:1(9Z)/18:3(9Z,12Z,15Z)/20:4(8Z,11Z,14Z,17Z)/20:4(8Z,11Z,14Z,17Z)); Coenzyme A; Cytidine monophosphate; Cytidine triphosphate; Dihydroxyacetone phosphate; Glycerol 3-phosphate; Hydrogen Ion; LPA(14:1(9Z)/0:0); Myristoleoyl-CoA; NAD; NADH; PA(14:1(9Z)/18:3(9Z,12Z,15Z)); PG(14:1(9Z)/18:3(9Z,12Z,15Z)); PGP(14:1(9Z)/18:3(9Z,12Z,15Z)); Phosphate; Pyrophosphate; Water; alpha-Linolenoyl-CoA

Reactions and transport:
1. NADH + Dihydroxyacetone phosphate + Hydrogen Ion => NAD + Glycerol 3-phosphate; catalyst: Glycerol-3-phosphate dehydrogenase [NAD(+)], cytoplasmic (Gpdh)
2. Myristoleoyl-CoA + Glycerol 3-phosphate => Coenzyme A + LPA(14:1(9Z)/0:0); catalyst: BcDNA.GH07066 (mino)
3. alpha-Linolenoyl-CoA + LPA(14:1(9Z)/0:0) => Coenzyme A + PA(14:1(9Z)/18:3(9Z,12Z,15Z)); catalyst: 1-acyl-sn-glycerol-3-phosphate acyltransferase (Agpat1)
4. Transport: PA(14:1(9Z)/18:3(9Z,12Z,15Z)) [Mitochondrial Outer Membrane] => PA(14:1(9Z)/18:3(9Z,12Z,15Z)) [Mitochondrial Inner Membrane]
5. Cytidine triphosphate + PA(14:1(9Z)/18:3(9Z,12Z,15Z)) => CDP-DG(14:1(9Z)/18:3(9Z,12Z,15Z)) + Pyrophosphate; catalyst: Phosphatidate cytidylyltransferase (CdsA-RA); EC 2.7.7.41
6. CDP-DG(14:1(9Z)/18:3(9Z,12Z,15Z)) + Glycerol 3-phosphate => Cytidine monophosphate + PGP(14:1(9Z)/18:3(9Z,12Z,15Z)); catalyst: CDP-diacylglycerol--glycerol-3-phosphate 3-phosphatidyltransferase (PL D); EC 2.7.8.5
7. Water + PGP(14:1(9Z)/18:3(9Z,12Z,15Z)) => PG(14:1(9Z)/18:3(9Z,12Z,15Z)) + Phosphate; catalyst: Phosphatidylglycerophosphatase and protein-tyrosine phosphatase 1 (PTPMT1)
8. PG(14:1(9Z)/18:3(9Z,12Z,15Z)) + CDP-DG(20:4(8Z,11Z,14Z,17Z)/20:4(8Z,11Z,14Z,17Z)) => Cytidine monophosphate + CL(14:1(9Z)/18:3(9Z,12Z,15Z)/20:4(8Z,11Z,14Z,17Z)/20:4(8Z,11Z,14Z,17Z)); catalyst: Probable cardiolipin synthase (CMP-forming) (CLS)

Linked pathways:
Glycolysis via Dihydroxyacetone phosphate

References:
PMID 21676256, PMID 22409430, PMID 21985965, PMID 10731132, PMID 12537568, PMID 12537572